iMM904_peroxisome_fbc2 (silicolife/yeastchassis): Nitrogen Metabolism
Organism: Saccharomyces cerevisiae S288C
3 reactions and 4 genes.

1. nitrilase, EC 3.5.5.1
   2 H2O + Indole 3 acetonitrile → Indole 3 acetate + Ammonium  (cytosol)
   Genes: NIT1 [YIL164C] or NIT2 [YJL126W] or NIT3 [YLR351C]

2. urea carboxylase, EC 6.3.4.6
   ATP + Bicarbonate + Urea ⇌ ADP + Allophanate + H + Phosphate  (cytosol)
   Genes: DUR12 [YBR208C]

3. allophanate hydrolase, EC 3.5.1.54
   Allophanate + 3 H + H2O → 2 CO2 + 2 Ammonium  (cytosol)
   Genes: DUR12 [YBR208C]

Genes: DUR12, NIT1, NIT2, NIT3